Lightreactions in an organism or community that the file does not name (part 15 of 70)
Subsystem of Model Exported from COBRA Toolbox (emilpaulitz/PCM), a genome-scale metabolic model of an organism or community that the file does not name. It holds 7 reactions and 125 genes.

(continued) ATTanz_1_CG11040 and ATTanz_1_CG11450 and ATTanz_1_1G15490 and ATTanz_1_1G42390 and ATTanz_1_1G59910 and ATTanz_1_1G70640 and ATTanz_1_2G14190 and ATTanz_1_2G29960 and ATTanz_1_3G30260 and ATTanz_1_4G28350 and ATTanz_1_5G66040 and AtCg00070 and AtCg00080 and AtCg00220 and AtCg00270 and AtCg00300 and AtCg00550 and AtCg00560 and AtCg00570 and AtCg00580 and AtCg00690 and AtCg00700) or (ATTanz_1_CG10040 and ATTanz_1_CG10430 and ATTanz_1_CG11030 and ATTanz_1_CG11460 and ATTanz_1_1G15490 and ATTanz_1_1G42390 and ATTanz_1_1G59910 and ATTanz_1_1G70640 and ATTanz_1_2G14190 and ATTanz_1_2G29960 and ATTanz_1_3G30260 and ATTanz_1_4G28350 and ATTanz_1_5G66040 and AtCg00070 and AtCg00080 and AtCg00220 and AtCg00270 and AtCg00300 and AtCg00550 and AtCg00560 and AtCg00570 and AtCg00580 and AtCg00690 and AtCg00700) or (ATTanz_1_CG10360 and ATTanz_1_CG10500 and ATTanz_1_CG10940 and ATTanz_1_CG11150 and ATTanz_1_1G15490 and ATTanz_1_1G42390 and ATTanz_1_1G59910 and ATTanz_1_1G70640 and ATTanz_1_2G14190 and ATTanz_1_2G29960 and ATTanz_1_3G30260 and ATTanz_1_4G28350 and ATTanz_1_5G66040 and AtCg00070 and AtCg00080 and AtCg00220 and AtCg00270 and AtCg00300 and AtCg00550 and AtCg00560 and AtCg00570 and AtCg00580 and AtCg00690 and AtCg00700) or (ATTanz_1_CG10360 and ATTanz_1_CG10500 and ATTanz_1_CG10930 and ATTanz_1_CG11160 and ATTanz_1_1G15490 and ATTanz_1_1G42390 and ATTanz_1_1G59910 and ATTanz_1_1G70640 and ATTanz_1_2G14190 and ATTanz_1_2G29960 and ATTanz_1_3G30260 and ATTanz_1_4G28350 and ATTanz_1_5G66040 and AtCg00070 and AtCg00080 and AtCg00220 and AtCg00270 and AtCg00300 and AtCg00550 and AtCg00560 and AtCg00570 and AtCg00580 and AtCg00690 and AtCg00700) or (ATTanz_1_CG10360 and ATTanz_1_CG10500 and ATTanz_1_CG10730 and ATTanz_1_CG11360 and ATTanz_1_1G15490 and ATTanz_1_1G42390 and ATTanz_1_1G59910 and ATTanz_1_1G70640 and ATTanz_1_2G14190 and ATTanz_1_2G29960 and ATTanz_1_3G30260 and ATTanz_1_4G28350 and ATTanz_1_5G66040 and AtCg00070 and AtCg00080 and AtCg00220 and AtCg00270 and AtCg00300 and AtCg00550 and AtCg00560 and AtCg00570 and AtCg00580 and AtCg00690 and AtCg00700) or (ATTanz_1_CG10110 and ATTanz_1_CG10540 and ATTanz_1_CG10730 and ATTanz_1_CG11570 and ATTanz_1_1G15490 and ATTanz_1_1G42390 and ATTanz_1_1G59910 and ATTanz_1_1G70640 and ATTanz_1_2G14190 and ATTanz_1_2G29960 and ATTanz_1_3G30260 and ATTanz_1_4G28350 and ATTanz_1_5G66040 and AtCg00070 and AtCg00080 and AtCg00220 and AtCg00270 and AtCg00300 and AtCg00550 and AtCg00560 and AtCg00570 and AtCg00580 and AtCg00690 and AtCg00700) or (ATTanz_1_CG10110 and ATTanz_1_CG10430 and ATTanz_1_CG11160 and ATTanz_1_CG11250 and ATTanz_1_1G15490 and ATTanz_1_1G42390 and ATTanz_1_1G59910 and ATTanz_1_1G70640 and ATTanz_1_2G14190 and ATTanz_1_2G29960 and ATTanz_1_3G30260 and ATTanz_1_4G28350 and ATTanz_1_5G66040 and AtCg00070 and AtCg00080 and AtCg00220 and AtCg00270 and AtCg00300 and AtCg00550 and AtCg00560 and AtCg00570 and AtCg00580 and AtCg00690 and AtCg00700) or (ATTanz_1_CG10110 and ATTanz_1_CG10430 and ATTanz_1_CG11150 and ATTanz_1_CG11260 and ATTanz_1_1G15490 and ATTanz_1_1G42390 and ATTanz_1_1G59910 and ATTanz_1_1G70640 and ATTanz_1_2G14190 and ATTanz_1_2G29960 and ATTanz_1_3G30260 and ATTanz_1_4G28350 and ATTanz_1_5G66040 and AtCg00070 and AtCg00080 and AtCg00220 and AtCg00270 and AtCg00300 and AtCg00550 and AtCg00560 and AtCg00570 and AtCg00580 and AtCg00690 and AtCg00700) or (ATTanz_1_CG10040 and ATTanz_1_CG10500 and ATTanz_1_CG11160 and ATTanz_1_CG11250 and ATTanz_1_1G15490 and ATTanz_1_1G42390 and ATTanz_1_1G59910 and ATTanz_1_1G70640 and ATTanz_1_2G14190 and ATTanz_1_2G29960 and ATTanz_1_3G30260 and ATTanz_1_4G28350 and ATTanz_1_5G66040 and AtCg00070 and AtCg00080 and AtCg00220 and AtCg00270 and AtCg00300 and AtCg00550 and AtCg00560 and AtCg00570 and AtCg00580 and AtCg00690 and AtCg00700) or (ATTanz_1_CG10040 and ATTanz_1_CG10500 and ATTanz_1_CG11150 and ATTanz_1_CG11260 and ATTanz_1_1G15490 and ATTanz_1_1G42390 and ATTanz_1_1G59910 and ATTanz_1_1G70640 and ATTanz_1_2G14190 and ATTanz_1_2G29960 and ATTanz_1_3G30260 and ATTanz_1_4G28350 and ATTanz_1_5G66040 and AtCg00070 and AtCg00080 and AtCg00220 and AtCg00270 and AtCg00300 and AtCg00550 and AtCg00560 and AtCg00570 and AtCg00580 and AtCg00690 and AtCg00700) or (ATTanz_1_CG10360 and ATTanz_1_CG10590 and ATTanz_1_CG10730 and ATTanz_1_CG11260 and ATTanz_1_1G15490 and ATTanz_1_1G42390 and ATTanz_1_1G59910 and ATTanz_1_1G70640 and ATTanz_1_2G14190 and ATTanz_1_2G29960 and ATTanz_1_3G30260 and ATTanz_1_4G28350 and ATTanz_1_5G66040 and AtCg00070 and AtCg00080 and AtCg00220 and AtCg00270 and AtCg00300 and AtCg00550 and AtCg00560 and AtCg00570 and AtCg00580 and AtCg00690 and AtCg00700) or (ATTanz_1_CG10110 and ATTanz_1_CG10540 and ATTanz_1_CG11040 and ATTanz_1_CG11250 and ATTanz_1_1G15490 and ATTanz_1_1G42390 and ATTanz_1_1G59910 and ATTanz_1_1G70640 and ATTanz_1_2G14190 and ATTanz_1_2G29960 and ATTanz_1_3G30260 and ATTanz_1_4G28350 and ATTanz_1_5G66040 and AtCg00070 and AtCg00080 and AtCg00220 and AtCg00270 and AtCg00300 and AtCg00550 and AtCg00560 and AtCg00570 and AtCg00580 and AtCg00690 and AtCg00700) or (ATTanz_1_CG10110 and ATTanz_1_CG10540 and ATTanz_1_CG11030 and ATTanz_1_CG11260 and ATTanz_1_1G15490 and ATTanz_1_1G42390 and ATTanz_1_1G59910 and ATTanz_1_1G70640 and ATTanz_1_2G14190 and ATTanz_1_2G29960 and ATTanz_1_3G30260 and ATTanz_1_4G28350 and ATTanz_1_5G66040 and AtCg00070 and AtCg00080 and AtCg00220 and AtCg00270 and AtCg00300 and AtCg00550 and AtCg00560 and AtCg00570 and AtCg00580 and AtCg00690 and AtCg00700) or (ATTanz_1_CG10110 and ATTanz_1_CG10540 and ATTanz_1_CG10940 and ATTanz_1_CG11350 and ATTanz_1_1G15490 and ATTanz_1_1G42390 and ATTanz_1_1G59910 and ATTanz_1_1G70640 and ATTanz_1_2G14190 and ATTanz_1_2G29960 and ATTanz_1_3G30260 and ATTanz_1_4G28350 and ATTanz_1_5G66040 and AtCg00070 and AtCg00080 and AtCg00220 and AtCg00270 and AtCg00300 and AtCg00550 and AtCg00560 and AtCg00570 and AtCg00580 and AtCg00690 and AtCg00700) or (ATTanz_1_CG10110 and ATTanz_1_CG10540 and ATTanz_1_CG10930 and ATTanz_1_CG11360 and ATTanz_1_1G15490 and ATTanz_1_1G42390 and ATTanz_1_1G59910 and ATTanz_1_1G70640 and ATTanz_1_2G14190 and ATTanz_1_2G29960 and ATTanz_1_3G30260 and ATTanz_1_4G28350 and ATTanz_1_5G66040 and AtCg00070 and AtCg00080 and AtCg00220 and AtCg00270 and AtCg00300 and AtCg00550 and AtCg00560 and AtCg00570 and AtCg00580 and AtCg00690 and AtCg00700) or (ATTanz_1_CG10040 and ATTanz_1_CG10590 and ATTanz_1_CG11150 and ATTanz_1_CG11160 and ATTanz_1_1G15490 and ATTanz_1_1G42390 and ATTanz_1_1G59910 and ATTanz_1_1G70640 and ATTanz_1_2G14190 and ATTanz_1_2G29960 and ATTanz_1_3G30260 and ATTanz_1_4G28350 and ATTanz_1_5G66040 and AtCg00070 and AtCg00080 and AtCg00220 and AtCg00270 and AtCg00300 and AtCg00550 and AtCg00560 and AtCg00570 and AtCg00580 and AtCg00690 and AtCg00700) or (ATTanz_1_CG10360 and ATTanz_1_CG10500 and ATTanz_1_CG11030 and ATTanz_1_CG11040 and ATTanz_1_1G15490 and ATTanz_1_1G42390 and ATTanz_1_1G59910 and ATTanz_1_1G70640 and ATTanz_1_2G14190 and ATTanz_1_2G29960 and ATTanz_1_3G30260 and ATTanz_1_4G28350 and ATTanz_1_5G66040 and AtCg00070 and AtCg00080 and AtCg00220 and AtCg00270 and AtCg00300 and AtCg00550 and AtCg00560 and AtCg00570 and AtCg00580 and AtCg00690 and AtCg00700) or (ATTanz_1_CG10300 and ATTanz_1_CG10540 and ATTanz_1_CG10940 and ATTanz_1_CG11150 and ATTanz_1_1G15490 and ATTanz_1_1G42390 and ATTanz_1_1G59910 and ATTanz_1_1G70640 and ATTanz_1_2G14190 and ATTanz_1_2G29960 and ATTanz_1_3G30260 and ATTanz_1_4G28350 and ATTanz_1_5G66040 and AtCg00070 and AtCg00080 and AtCg00220 and AtCg00270 and AtCg00300 and AtCg00550 and AtCg00560 and AtCg00570 and AtCg00580 and AtCg00690 and AtCg00700) or (ATTanz_1_CG10300 and ATTanz_1_CG10540 and ATTanz_1_CG10930 and ATTanz_1_CG11160 and ATTanz_1_1G15490 and ATTanz_1_1G42390 and ATTanz_1_1G59910 and ATTanz_1_1G70640 and ATTanz_1_2G14190 and ATTanz_1_2G29960 and ATTanz_1_3G30260 and ATTanz_1_4G28350 and ATTanz_1_5G66040 and AtCg00070 and AtCg00080 and AtCg00220 and AtCg00270 and AtCg00300 and AtCg00550 and AtCg00560 and AtCg00570 and AtCg00580 and AtCg00690 and AtCg00700) or (ATTanz_1_CG10300 and ATTanz_1_CG10540 and ATTanz_1_CG10730 and ATTanz_1_CG11360 and ATTanz_1_1G15490 and ATTanz_1_1G42390 and ATTanz_1_1G59910 and ATTanz_1_1G70640 and ATTanz_1_2G14190 and ATTanz_1_2G29960 and ATTanz_1_3G30260 and ATTanz_1_4G28350 and ATTanz_1_5G66040 and AtCg00070 and AtCg00080 and AtCg00220 and AtCg00270 and AtCg00300 and AtCg00550 and AtCg00560 and AtCg00570 and AtCg00580 and AtCg00690 and AtCg00700) or (ATTanz_1_CG10190 and ATTanz_1_CG10430 and ATTanz_1_CG11150 and ATTanz_1_CG11160 and ATTanz_1_1G15490 and ATTanz_1_1G42390 and ATTanz_1_1G59910 and ATTanz_1_1G70640 and ATTanz_1_2G14190 and ATTanz_1_2G29960 and ATTanz_1_3G30260 and ATTanz_1_4G28350 and ATTanz_1_5G66040 and AtCg00070 and AtCg00080 and AtCg00220 and AtCg00270 and AtCg00300 and AtCg00550 and AtCg00560 and AtCg00570 and AtCg00580 and AtCg00690 and AtCg00700) or (ATTanz_1_CG10110 and ATTanz_1_CG10430 and ATTanz_1_CG11040 and ATTanz_1_CG11350 and ATTanz_1_1G15490 and ATTanz_1_1G42390 and ATTanz_1_1G59910 and ATTanz_1_1G70640 and ATTanz_1_2G14190 and ATTanz_1_2G29960 and ATTanz_1_3G30260 and ATTanz_1_4G28350 and ATTanz_1_5G66040 and AtCg00070 and AtCg00080 and AtCg00220 and AtCg00270 and AtCg00300 and AtCg00550 and AtCg00560 and AtCg00570 and AtCg00580 and AtCg00690 and AtCg00700) or (ATTanz_1_CG10110 and ATTanz_1_CG10430 and ATTanz_1_CG11030 and ATTanz_1_CG11360 and ATTanz_1_1G15490 and ATTanz_1_1G42390 and ATTanz_1_1G59910 and ATTanz_1_1G70640 and ATTanz_1_2G14190 and ATTanz_1_2G29960 and ATTanz_1_3G30260 and ATTanz_1_4G28350 and ATTanz_1_5G66040 and AtCg00070 and AtCg00080 and AtCg00220 and AtCg00270 and AtCg00300 and AtCg00550 and AtCg00560 and AtCg00570 and AtCg00580 and AtCg00690 and AtCg00700) or (ATTanz_1_CG10110 and ATTanz_1_CG10430 and ATTanz_1_CG10940 and ATTanz_1_CG11450 and ATTanz_1_1G15490 and ATTanz_1_1G42390 and ATTanz_1_1G59910 and ATTanz_1_1G70640 and ATTanz_1_2G14190 and ATTanz_1_2G29960 and ATTanz_1_3G30260 and ATTanz_1_4G28350 and ATTanz_1_5G66040 and AtCg00070 and AtCg00080 and AtCg00220 and AtCg00270 and AtCg00300 and AtCg00550 and AtCg00560 and AtCg00570 and AtCg00580 and AtCg00690 and AtCg00700) or (ATTanz_1_CG10110 and ATTanz_1_CG10430 and ATTanz_1_CG10930 and ATTanz_1_CG11460 and ATTanz_1_1G15490 and ATTanz_1_1G42390 and ATTanz_1_1G59910 and ATTanz_1_1G70640 and ATTanz_1_2G14190 and ATTanz_1_2G29960 and ATTanz_1_3G30260 and ATTanz_1_4G28350 and ATTanz_1_5G66040 and AtCg00070 and AtCg00080 and AtCg00220 and AtCg00270 and AtCg00300 and AtCg00550 and AtCg00560 and AtCg00570 and AtCg00580 and AtCg00690 and AtCg00700) or (ATTanz_1_CG10040 and ATTanz_1_CG10590 and ATTanz_1_CG10730 and ATTanz_1_CG11570 and ATTanz_1_1G15490 and ATTanz_1_1G42390 and ATTanz_1_1G59910 and ATTanz_1_1G70640 and ATTanz_1_2G14190 and ATTanz_1_2G29960 and ATTanz_1_3G30260 and ATTanz_1_4G28350 and ATTanz_1_5G66040 and AtCg00070 and AtCg00080 and AtCg00220 and AtCg00270 and AtCg00300 and AtCg00550 and AtCg00560 and AtCg00570 and AtCg00580 and AtCg00690 and AtCg00700) or (ATTanz_1_CG10040 and ATTanz_1_CG10500 and ATTanz_1_CG11040 and ATTanz_1_CG11350 and ATTanz_1_1G15490 and ATTanz_1_1G42390 and ATTanz_1_1G59910 and ATTanz_1_1G70640 and ATTanz_1_2G14190 and ATTanz_1_2G29960 and ATTanz_1_3G30260 and ATTanz_1_4G28350 and ATTanz_1_5G66040 and AtCg00070 and AtCg00080 and AtCg00220 and AtCg00270 and AtCg00300 and AtCg00550 and AtCg00560 and AtCg00570 and AtCg00580 and AtCg00690 and AtCg00700) or (ATTanz_1_CG10040 and ATTanz_1_CG10500 and ATTanz_1_CG11030 and ATTanz_1_CG11360 and ATTanz_1_1G15490 and ATTanz_1_1G42390 and ATTanz_1_1G59910 and ATTanz_1_1G70640 and ATTanz_1_2G14190 and ATTanz_1_2G29960 and ATTanz_1_3G30260 and ATTanz_1_4G28350 and ATTanz_1_5G66040 and AtCg00070 and AtCg00080 and AtCg00220 and AtCg00270 and AtCg00300 and AtCg00550 and AtCg00560 and AtCg00570 and AtCg00580 and AtCg00690 and AtCg00700) or (ATTanz_1_CG10040 and ATTanz_1_CG10500 and ATTanz_1_CG10940 and ATTanz_1_CG11450 and ATTanz_1_1G15490 and ATTanz_1_1G42390 and ATTanz_1_1G59910 and ATTanz_1_1G70640 and ATTanz_1_2G14190 and ATTanz_1_2G29960 and ATTanz_1_3G30260 and ATTanz_1_4G28350 and ATTanz_1_5G66040 and AtCg00070 and AtCg00080 and AtCg00220 and AtCg00270 and AtCg00300 and AtCg00550 and AtCg00560 and AtCg00570 and AtCg00580 and AtCg00690 and AtCg00700) or (ATTanz_1_CG10040 and ATTanz_1_CG10500 and ATTanz_1_CG10930 and ATTanz_1_CG11460 and ATTanz_1_1G15490 and ATTanz_1_1G42390 and ATTanz_1_1G59910 and ATTanz_1_1G70640 and ATTanz_1_2G14190 and ATTanz_1_2G29960 and ATTanz_1_3G30260 and ATTanz_1_4G28350 and ATTanz_1_5G66040 and AtCg00070 and AtCg00080 and AtCg00220 and AtCg00270 and AtCg00300 and AtCg00550 and AtCg00560 and AtCg00570 and AtCg00580 and AtCg00690 and AtCg00700) or (ATTanz_1_CG10360 and ATTanz_1_CG10590 and ATTanz_1_CG10940 and ATTanz_1_CG11030 and ATTanz_1_1G15490 and ATTanz_1_1G42390 and ATTanz_1_1G59910 and ATTanz_1_1G70640 and ATTanz_1_2G14190 and ATTanz_1_2G29960 and ATTanz_1_3G30260 and ATTanz_1_4G28350 and ATTanz_1_5G66040 and AtCg00070 and AtCg00080 and AtCg00220 and AtCg00270 and AtCg00300 and AtCg00550 and AtCg00560 and AtCg00570 and AtCg00580 and AtCg00690 and AtCg00700) or (ATTanz_1_CG10360 and ATTanz_1_CG10590 and ATTanz_1_CG10930 and ATTanz_1_CG11040 and ATTanz_1_1G15490 and ATTanz_1_1G42390 and ATTanz_1_1G59910 and ATTanz_1_1G70640 and ATTanz_1_2G14190 and ATTanz_1_2G29960 and ATTanz_1_3G30260 and ATTanz_1_4G28350 and ATTanz_1_5G66040 and AtCg00070 and AtCg00080 and AtCg00220 and AtCg00270 and AtCg00300 and AtCg00550 and AtCg00560 and AtCg00570 and AtCg00580 and AtCg00690 and AtCg00700) or (ATTanz_1_CG10300 and ATTanz_1_CG10430 and ATTanz_1_CG11040 and ATTanz_1_CG11150 and ATTanz_1_1G15490 and ATTanz_1_1G42390 and ATTanz_1_1G59910 and ATTanz_1_1G70640 and ATTanz_1_2G14190 and ATTanz_1_2G29960 and ATTanz_1_3G30260 and ATTanz_1_4G28350 and ATTanz_1_5G66040 and AtCg00070 and AtCg00080 and AtCg00220 and AtCg00270 and AtCg00300 and AtCg00550 and AtCg00560 and AtCg00570 and AtCg00580 and AtCg00690 and AtCg00700) or (ATTanz_1_CG10300 and ATTanz_1_CG10430 and ATTanz_1_CG11030 and ATTanz_1_CG11160 and ATTanz_1_1G15490 and ATTanz_1_1G42390 and ATTanz_1_1G59910 and ATTanz_1_1G70640 and ATTanz_1_2G14190 and ATTanz_1_2G29960 and ATTanz_1_3G30260 and ATTanz_1_4G28350 and ATTanz_1_5G66040 and AtCg00070 and AtCg00080 and AtCg00220 and AtCg00270 and AtCg00300 and AtCg00550 and AtCg00560 and AtCg00570 and AtCg00580 and AtCg00690 and AtCg00700) or (ATTanz_1_CG10300 and ATTanz_1_CG10430 and ATTanz_1_CG10940 and ATTanz_1_CG11250 and ATTanz_1_1G15490 and ATTanz_1_1G42390 and ATTanz_1_1G59910 and ATTanz_1_1G70640 and ATTanz_1_2G14190 and ATTanz_1_2G29960 and ATTanz_1_3G30260 and ATTanz_1_4G28350 and ATTanz_1_5G66040 and AtCg00070 and AtCg00080 and AtCg00220 and AtCg00270 and AtCg00300 and AtCg00550 and AtCg00560 and AtCg00570 and AtCg00580 and AtCg00690 and AtCg00700) or (ATTanz_1_CG10300 and ATTanz_1_CG10430 and ATTanz_1_CG10930 and ATTanz_1_CG11260 and ATTanz_1_1G15490 and ATTanz_1_1G42390 and ATTanz_1_1G59910 and ATTanz_1_1G70640 and ATTanz_1_2G14190 and ATTanz_1_2G29960 and ATTanz_1_3G30260 and ATTanz_1_4G28350 and ATTanz_1_5G66040 and AtCg00070 and AtCg00080 and AtCg00220 and AtCg00270 and AtCg00300 and AtCg00550 and AtCg00560 and AtCg00570 and AtCg00580 and AtCg00690 and AtCg00700) or (ATTanz_1_CG10300 and ATTanz_1_CG10430 and ATTanz_1_CG10730 and ATTanz_1_CG11460 and ATTanz_1_1G15490 and ATTanz_1_1G42390 and ATTanz_1_1G59910 and ATTanz_1_1G70640 and ATTanz_1_2G14190 and ATTanz_1_2G29960 and ATTanz_1_3G30260 and ATTanz_1_4G28350 and ATTanz_1_5G66040 and AtCg00070 and AtCg00080 and AtCg00220 and AtCg00270 and AtCg00300 and AtCg00550 and AtCg00560 and AtCg00570 and AtCg00580 and AtCg00690 and AtCg00700) or (ATTanz_1_CG10190 and ATTanz_1_CG10540 and ATTanz_1_CG11040 and ATTanz_1_CG11150 and ATTanz_1_1G15490 and ATTanz_1_1G42390 and ATTanz_1_1G59910 and ATTanz_1_1G70640 and ATTanz_1_2G14190 and ATTanz_1_2G29960 and ATTanz_1_3G30260 and ATTanz_1_4G28350 and ATTanz_1_5G66040 and AtCg00070 and AtCg00080 and AtCg00220 and AtCg00270 and AtCg00300 and AtCg00550 and AtCg00560 and AtCg00570 and AtCg00580 and AtCg00690 and AtCg00700) or (ATTanz_1_CG10190 and ATTanz_1_CG10540 and ATTanz_1_CG11030 and ATTanz_1_CG11160 and ATTanz_1_1G15490 and ATTanz_1_1G42390 and ATTanz_1_1G59910 and ATTanz_1_1G70640 and ATTanz_1_2G14190 and ATTanz_1_2G29960 and ATTanz_1_3G30260 and ATTanz_1_4G28350 and ATTanz_1_5G66040 and AtCg00070 and AtCg00080 and AtCg00220 and AtCg00270 and AtCg00300 and AtCg00550 and AtCg00560 and AtCg00570 and AtCg00580 and AtCg00690 and AtCg00700) or (ATTanz_1_CG10190 and ATTanz_1_CG10540 and ATTanz_1_CG10940 and ATTanz_1_CG11250 and ATTanz_1_1G15490 and ATTanz_1_1G42390 and ATTanz_1_1G59910 and ATTanz_1_1G70640 and ATTanz_1_2G14190 and ATTanz_1_2G29960 and ATTanz_1_3G30260 and ATTanz_1_4G28350 and ATTanz_1_5G66040 and AtCg00070 and AtCg00080 and AtCg00220 and AtCg00270 and AtCg00300 and AtCg00550 and AtCg00560 and AtCg00570 and AtCg00580 and AtCg00690 and AtCg00700) or (ATTanz_1_CG10190 and ATTanz_1_CG10540 and ATTanz_1_CG10930 and ATTanz_1_CG11260 and ATTanz_1_1G15490 and ATTanz_1_1G42390 and ATTanz_1_1G59910 and ATTanz_1_1G70640 and ATTanz_1_2G14190 and ATTanz_1_2G29960 and ATTanz_1_3G30260 and ATTanz_1_4G28350 and ATTanz_1_5G66040 and AtCg00070 and AtCg00080 and AtCg00220 and AtCg00270 and AtCg00300 and AtCg00550 and AtCg00560 and AtCg00570 and AtCg00580 and AtCg00690 and AtCg00700) or (ATTanz_1_CG10190 and ATTanz_1_CG10540 and ATTanz_1_CG10730 and ATTanz_1_CG11460 and ATTanz_1_1G15490 and ATTanz_1_1G42390 and ATTanz_1_1G59910 and ATTanz_1_1G70640 and ATTanz_1_2G14190 and ATTanz_1_2G29960 and ATTanz_1_3G30260 and ATTanz_1_4G28350 and ATTanz_1_5G66040 and AtCg00070 and AtCg00080 and AtCg00220 and AtCg00270 and AtCg00300 and AtCg00550 and AtCg00560 and AtCg00570 and AtCg00580 and AtCg00690 and AtCg00700) or (ATTanz_1_CG10190 and ATTanz_1_CG10430 and ATTanz_1_CG10730 and ATTanz_1_CG11570 and ATTanz_1_1G15490 and ATTanz_1_1G42390 and ATTanz_1_1G59910 and ATTanz_1_1G70640 and ATTanz_1_2G14190 and ATTanz_1_2G29960 and ATTanz_1_3G30260 and ATTanz_1_4G28350 and ATTanz_1_5G66040 and AtCg00070 and AtCg00080 and AtCg00220 and AtCg00270 and AtCg00300 and AtCg00550 and AtCg00560 and AtCg00570 and AtCg00580 and AtCg00690 and AtCg00700) or (ATTanz_1_CG10110 and ATTanz_1_CG10500 and ATTanz_1_CG11150 and ATTanz_1_CG11160 and ATTanz_1_1G15490 and ATTanz_1_1G42390 and ATTanz_1_1G59910 and ATTanz_1_1G70640 and ATTanz_1_2G14190 and ATTanz_1_2G29960 and ATTanz_1_3G30260 and ATTanz_1_4G28350 and ATTanz_1_5G66040 and AtCg00070 and AtCg00080 and AtCg00220 and AtCg00270 and AtCg00300 and AtCg00550 and AtCg00560 and AtCg00570 and AtCg00580 and AtCg00690 and AtCg00700) or (ATTanz_1_CG10040 and ATTanz_1_CG10590 and ATTanz_1_CG11040 and ATTanz_1_CG11250 and ATTanz_1_1G15490 and ATTanz_1_1G42390 and ATTanz_1_1G59910 and ATTanz_1_1G70640 and ATTanz_1_2G14190 and ATTanz_1_2G29960 and ATTanz_1_3G30260 and ATTanz_1_4G28350 and ATTanz_1_5G66040 and AtCg00070 and AtCg00080 and AtCg00220 and AtCg00270 and AtCg00300 and AtCg00550 and AtCg00560 and AtCg00570 and AtCg00580 and AtCg00690 and AtCg00700) or (ATTanz_1_CG10040 and ATTanz_1_CG10590 and ATTanz_1_CG11030 and ATTanz_1_CG11260 and ATTanz_1_1G15490 and ATTanz_1_1G42390 and ATTanz_1_1G59910 and ATTanz_1_1G70640 and ATTanz_1_2G14190 and ATTanz_1_2G29960 and ATTanz_1_3G30260 and ATTanz_1_4G28350 and ATTanz_1_5G66040 and AtCg00070 and AtCg00080 and AtCg00220 and AtCg00270 and AtCg00300 and AtCg00550 and AtCg00560 and AtCg00570 and AtCg00580 and AtCg00690 and AtCg00700) or (ATTanz_1_CG10040 and ATTanz_1_CG10590 and ATTanz_1_CG10940 and ATTanz_1_CG11350 and ATTanz_1_1G15490 and ATTanz_1_1G42390 and ATTanz_1_1G59910 and ATTanz_1_1G70640 and ATTanz_1_2G14190 and ATTanz_1_2G29960 and ATTanz_1_3G30260 and ATTanz_1_4G28350 and ATTanz_1_5G66040 and AtCg00070 and AtCg00080 and AtCg00220 and AtCg00270 and AtCg00300 and AtCg00550 and AtCg00560 and AtCg00570 and AtCg00580 and AtCg00690 and AtCg00700) or (ATTanz_1_CG10040 and ATTanz_1_CG10590 and ATTanz_1_CG10930 and ATTanz_1_CG11360 and ATTanz_1_1G15490 and ATTanz_1_1G42390 and ATTanz_1_1G59910 and ATTanz_1_1G70640 and ATTanz_1_2G14190 and ATTanz_1_2G29960 and ATTanz_1_3G30260 and ATTanz_1_4G28350 and ATTanz_1_5G66040 and AtCg00070 and AtCg00080 and AtCg00220 and AtCg00270 and AtCg00300 and AtCg00550 and AtCg00560 and AtCg00570 and AtCg00580 and AtCg00690 and AtCg00700) or (ATTanz_1_CG10300 and ATTanz_1_CG10540 and ATTanz_1_CG11030 and ATTanz_1_CG11040 and ATTanz_1_1G15490 and ATTanz_1_1G42390 and ATTanz_1_1G59910 and ATTanz_1_1G70640 and ATTanz_1_2G14190 and ATTanz_1_2G29960 and ATTanz_1_3G30260 and ATTanz_1_4G28350 and ATTanz_1_5G66040 and AtCg00070 and AtCg00080 and AtCg00220 and AtCg00270 and AtCg00300 and AtCg00550 and AtCg00560 and AtCg00570 and AtCg00580 and AtCg00690 and AtCg00700) or (ATTanz_1_CG10190 and ATTanz_1_CG10430 and ATTanz_1_CG11040 and ATTanz_1_CG11250 and ATTanz_1_1G15490 and ATTanz_1_1G42390 and ATTanz_1_1G59910 and ATTanz_1_1G70640 and ATTanz_1_2G14190 and ATTanz_1_2G29960 and ATTanz_1_3G30260 and ATTanz_1_4G28350 and ATTanz_1_5G66040 and AtCg00070 and AtCg00080 and AtCg00220 and AtCg00270 and AtCg00300 and AtCg00550 and AtCg00560 and AtCg00570 and AtCg00580 and AtCg00690 and AtCg00700) or (ATTanz_1_CG10190 and ATTanz_1_CG10430 and ATTanz_1_CG11030 and ATTanz_1_CG11260 and ATTanz_1_1G15490 and ATTanz_1_1G42390 and ATTanz_1_1G59910 and ATTanz_1_1G70640 and ATTanz_1_2G14190 and ATTanz_1_2G29960 and ATTanz_1_3G30260 and ATTanz_1_4G28350 and ATTanz_1_5G66040 and AtCg00070 and AtCg00080 and AtCg00220 and AtCg00270 and AtCg00300 and AtCg00550 and AtCg00560 and AtCg00570 and AtCg00580 and AtCg00690 and AtCg00700) or (ATTanz_1_CG10190 and ATTanz_1_CG10430 and ATTanz_1_CG10940 and ATTanz_1_CG11350 and ATTanz_1_1G15490 and ATTanz_1_1G42390 and ATTanz_1_1G59910 and ATTanz_1_1G70640 and ATTanz_1_2G14190 and ATTanz_1_2G29960 and ATTanz_1_3G30260 and ATTanz_1_4G28350 and ATTanz_1_5G66040 and AtCg00070 and AtCg00080 and AtCg00220 and AtCg00270 and AtCg00300 and AtCg00550 and AtCg00560 and AtCg00570 and AtCg00580 and AtCg00690 and AtCg00700) or (ATTanz_1_CG10190 and ATTanz_1_CG10430 and ATTanz_1_CG10930 and ATTanz_1_CG11360 and ATTanz_1_1G15490 and ATTanz_1_1G42390 and ATTanz_1_1G59910 and ATTanz_1_1G70640 and ATTanz_1_2G14190 and ATTanz_1_2G29960 and ATTanz_1_3G30260 and ATTanz_1_4G28350 and ATTanz_1_5G66040 and AtCg00070 and AtCg00080 and AtCg00220 and AtCg00270 and AtCg00300 and AtCg00550 and AtCg00560 and AtCg00570 and AtCg00580 and AtCg00690 and AtCg00700) or (ATTanz_1_CG10110 and ATTanz_1_CG10500 and ATTanz_1_CG10730 and ATTanz_1_CG11570 and ATTanz_1_1G15490 and ATTanz_1_1G42390 and ATTanz_1_1G59910 and ATTanz_1_1G70640 and ATTanz_1_2G14190 and ATTanz_1_2G29960 and ATTanz_1_3G30260 and ATTanz_1_4G28350 and ATTanz_1_5G66040 and AtCg00070 and AtCg00080 and AtCg00220 and AtCg00270 and AtCg00300 and AtCg00550 and AtCg00560 and AtCg00570 and AtCg00580 and AtCg00690 and AtCg00700) or (ATTanz_1_CG10110 and ATTanz_1_CG10500 and ATTanz_1_CG11040 and ATTanz_1_CG11250 and ATTanz_1_1G15490 and ATTanz_1_1G42390 and ATTanz_1_1G59910 and ATTanz_1_1G70640 and ATTanz_1_2G14190 and ATTanz_1_2G29960 and ATTanz_1_3G30260 and ATTanz_1_4G28350 and ATTanz_1_5G66040 and AtCg00070 and AtCg00080 and AtCg00220 and AtCg00270 and AtCg00300 and AtCg00550 and AtCg00560 and AtCg00570 and AtCg00580 and AtCg00690 and AtCg00700) or (ATTanz_1_CG10110 and ATTanz_1_CG10500 and ATTanz_1_CG11030 and ATTanz_1_CG11260 and ATTanz_1_1G15490 and ATTanz_1_1G42390 and ATTanz_1_1G59910 and ATTanz_1_1G70640 and ATTanz_1_2G14190 and ATTanz_1_2G29960 and ATTanz_1_3G30260 and ATTanz_1_4G28350 and ATTanz_1_5G66040 and AtCg00070 and AtCg00080 and AtCg00220 and AtCg00270 and AtCg00300 and AtCg00550 and AtCg00560 and AtCg00570 and AtCg00580 and AtCg00690 and AtCg00700) or (ATTanz_1_CG10110 and ATTanz_1_CG10500 and ATTanz_1_CG10940 and ATTanz_1_CG11350 and ATTanz_1_1G15490 and ATTanz_1_1G42390 and ATTanz_1_1G59910 and ATTanz_1_1G70640 and ATTanz_1_2G14190 and ATTanz_1_2G29960 and ATTanz_1_3G30260 and ATTanz_1_4G28350 and ATTanz_1_5G66040 and AtCg00070 and AtCg00080 and AtCg00220 and AtCg00270 and AtCg00300 and AtCg00550 and AtCg00560 and AtCg00570 and AtCg00580 and AtCg00690 and AtCg00700) or (ATTanz_1_CG10110 and ATTanz_1_CG10500 and ATTanz_1_CG10930 and ATTanz_1_CG11360 and ATTanz_1_1G15490 and ATTanz_1_1G42390 and ATTanz_1_1G59910 and ATTanz_1_1G70640 and ATTanz_1_2G14190 and ATTanz_1_2G29960 and ATTanz_1_3G30260 and ATTanz_1_4G28350 and ATTanz_1_5G66040 and AtCg00070 and AtCg00080 and AtCg00220 and AtCg00270 and AtCg00300 and AtCg00550 and AtCg00560 and AtCg00570 and AtCg00580 and AtCg00690 and AtCg00700) or (ATTanz_1_CG10360 and ATTanz_1_CG10540 and ATTanz_1_CG10730 and ATTanz_1_CG11260 and ATTanz_1_1G15490 and ATTanz_1_1G42390 and ATTanz_1_1G59910 and ATTanz_1_1G70640 and ATTanz_1_2G14190 and ATTanz_1_2G29960 and ATTanz_1_3G30260 and ATTanz_1_4G28350 and ATTanz_1_5G66040 and AtCg00070 and AtCg00080 and AtCg00220 and AtCg00270 and AtCg00300 and AtCg00550 and AtCg00560 and AtCg00570 and AtCg00580 and AtCg00690 and AtCg00700) or (ATTanz_1_CG10300 and ATTanz_1_CG10500 and ATTanz_1_CG10940 and ATTanz_1_CG11150 and ATTanz_1_1G15490 and ATTanz_1_1G42390 and ATTanz_1_1G59910 and ATTanz_1_1G70640 and ATTanz_1_2G14190 and ATTanz_1_2G29960 and ATTanz_1_3G30260 and ATTanz_1_4G28350 and ATTanz_1_5G66040 and AtCg00070 and AtCg00080 and AtCg00220 and AtCg00270 and AtCg00300 and AtCg00550 and AtCg00560 and AtCg00570 and AtCg00580 and AtCg00690 and AtCg00700) or (ATTanz_1_CG10300 and ATTanz_1_CG10500 and ATTanz_1_CG10930 and ATTanz_1_CG11160 and ATTanz_1_1G15490 and ATTanz_1_1G42390 and ATTanz_1_1G59910 and ATTanz_1_1G70640 and ATTanz_1_2G14190 and ATTanz_1_2G29960 and ATTanz_1_3G30260 and ATTanz_1_4G28350 and ATTanz_1_5G66040 and AtCg00070 and AtCg00080 and AtCg00220 and AtCg00270 and AtCg00300 and AtCg00550 and AtCg00560 and AtCg00570 and AtCg00580 and AtCg00690 and AtCg00700) or (ATTanz_1_CG10300 and ATTanz_1_CG10500 and ATTanz_1_CG10730 and ATTanz_1_CG11360 and ATTanz_1_1G15490 and ATTanz_1_1G42390 and ATTanz_1_1G59910 and ATTanz_1_1G70640 and ATTanz_1_2G14190 and ATTanz_1_2G29960 and ATTanz_1_3G30260 and ATTanz_1_4G28350 and ATTanz_1_5G66040 and AtCg00070 and AtCg00080 and AtCg00220 and AtCg00270 and AtCg00300 and AtCg00550 and AtCg00560 and AtCg00570 and AtCg00580 and AtCg00690 and AtCg00700) or (ATTanz_1_CG10110 and ATTanz_1_CG10590 and ATTanz_1_CG11040 and ATTanz_1_CG11150 and ATTanz_1_1G15490 and ATTanz_1_1G42390 and ATTanz_1_1G59910 and ATTanz_1_1G70640 and ATTanz_1_2G14190 and ATTanz_1_2G29960 and ATTanz_1_3G30260 and ATTanz_1_4G28350 and ATTanz_1_5G66040 and AtCg00070 and AtCg00080 and AtCg00220 and AtCg00270 and AtCg00300 and AtCg00550 and AtCg00560 and AtCg00570 and AtCg00580 and AtCg00690 and AtCg00700) or (ATTanz_1_CG10110 and ATTanz_1_CG10590 and ATTanz_1_CG11030 and ATTanz_1_CG11160 and ATTanz_1_1G15490 and ATTanz_1_1G42390 and ATTanz_1_1G59910 and ATTanz_1_1G70640 and ATTanz_1_2G14190 and ATTanz_1_2G29960 and ATTanz_1_3G30260 and ATTanz_1_4G28350 and ATTanz_1_5G66040 and AtCg00070 and AtCg00080 and AtCg00220 and AtCg00270 and AtCg00300 and AtCg00550 and AtCg00560 and AtCg00570 and AtCg00580 and AtCg00690 and AtCg00700) or (ATTanz_1_CG10110 and ATTanz_1_CG10590 and ATTanz_1_CG10940 and ATTanz_1_CG11250 and ATTanz_1_1G15490 and ATTanz_1_1G42390 and ATTanz_1_1G59910 and ATTanz_1_1G70640 and ATTanz_1_2G14190 and ATTanz_1_2G29960 and ATTanz_1_3G30260 and ATTanz_1_4G28350 and ATTanz_1_5G66040 and AtCg00070 and AtCg00080 and AtCg00220 and AtCg00270 and AtCg00300 and AtCg00550 and AtCg00560 and AtCg00570 and AtCg00580 and AtCg00690 and AtCg00700) or (ATTanz_1_CG10110 and ATTanz_1_CG10590 and ATTanz_1_CG10930 and ATTanz_1_CG11260 and ATTanz_1_1G15490 and ATTanz_1_1G42390 and ATTanz_1_1G59910 and ATTanz_1_1G70640 and ATTanz_1_2G14190 and ATTanz_1_2G29960 and ATTanz_1_3G30260 and ATTanz_1_4G28350 and ATTanz_1_5G66040 and AtCg00070 and AtCg00080 and AtCg00220 and AtCg00270 and AtCg00300 and AtCg00550 and AtCg00560 and AtCg00570 and AtCg00580 and AtCg00690 and AtCg00700) or (ATTanz_1_CG10110 and ATTanz_1_CG10590 and ATTanz_1_CG10730 and ATTanz_1_CG11460 and ATTanz_1_1G15490 and ATTanz_1_1G42390 and ATTanz_1_1G59910 and ATTanz_1_1G70640 and ATTanz_1_2G14190 and ATTanz_1_2G29960 and ATTanz_1_3G30260 and ATTanz_1_4G28350 and ATTanz_1_5G66040 and AtCg00070 and AtCg00080 and AtCg00220 and AtCg00270 and AtCg00300 and AtCg00550 and AtCg00560 and AtCg00570 and AtCg00580 and AtCg00690 and AtCg00700) or (ATTanz_1_CG10040 and ATTanz_1_CG10540 and ATTanz_1_CG11150 and ATTanz_1_CG11160 and ATTanz_1_1G15490 and ATTanz_1_1G42390 and ATTanz_1_1G59910 and ATTanz_1_1G70640 and ATTanz_1_2G14190 and ATTanz_1_2G29960 and ATTanz_1_3G30260 and ATTanz_1_4G28350 and ATTanz_1_5G66040 and AtCg00070 and AtCg00080 and AtCg00220 and AtCg00270 and AtCg00300 and AtCg00550 and AtCg00560 and AtCg00570 and AtCg00580 and AtCg00690 and AtCg00700) or (ATTanz_1_CG10360 and ATTanz_1_CG10430 and ATTanz_1_CG10940 and ATTanz_1_CG11150 and ATTanz_1_1G15490 and ATTanz_1_1G42390 and ATTanz_1_1G59910 and ATTanz_1_1G70640 and ATTanz_1_2G14190 and ATTanz_1_2G29960 and ATTanz_1_3G30260 and ATTanz_1_4G28350 and ATTanz_1_5G66040 and AtCg00070 and AtCg00080 and AtCg00220 and AtCg00270 and AtCg00300 and AtCg00550 and AtCg00560 and AtCg00570 and AtCg00580 and AtCg00690 and AtCg00700) or (ATTanz_1_CG10360 and ATTanz_1_CG10430 and ATTanz_1_CG10930 and ATTanz_1_CG11160 and ATTanz_1_1G15490 and ATTanz_1_1G42390 and ATTanz_1_1G59910 and ATTanz_1_1G70640 and ATTanz_1_2G14190 and ATTanz_1_2G29960 and ATTanz_1_3G30260 and ATTanz_1_4G28350 and ATTanz_1_5G66040 and AtCg00070 and AtCg00080 and AtCg00220 and AtCg00270 and AtCg00300 and AtCg00550 and AtCg00560 and AtCg00570 and AtCg00580 and AtCg00690 and AtCg00700) or (ATTanz_1_CG10360 and ATTanz_1_CG10430 and ATTanz_1_CG10730 and